glucosylglycerol biosynthesis in an organism or community that the file does not name
Subsystem of MGYG000315127.gff (ParkinsonLab/ChickenGIT_modeling), a genome-scale metabolic model of an organism or community that the file does not name. It holds 5 reactions and 2 genes.

reaction | equation | compartment | EC | gene rule | PMID
alpha-D-Glucose 1-phosphate 1,6-phosphomutase | Glucose-1-phosphate <-> D-glucose-6-phosphate | cytosol | 5.4.2.2, 2.7.5.1 | MGYG000315127_3_9971_11347 | -
D-Ribose 1,5-phosphomutase | Ribose 1-phosphate <-> ribose-5-phosphate | cytosol | 5.4.2.7, 2.7.5.6 | MGYG000315127_3_36548_37702 or MGYG000315127_3_9971_11347 | -
alpha-D-Hexose 1-phosphate 1,6-phosphomutase | alpha-D-Hexose 1-phosphate <-> alpha-D-Hexose 6-phosphate | cytosol | 5.4.2.2, 2.7.5.1 | MGYG000315127_3_9971_11347 | -
alpha-D-glucose 1,6-phosphomutase | Glucose-1-phosphate <-> beta-D-Glucose 6-phosphate | cytosol | 5.4.2.2, 2.7.5.1 | MGYG000315127_3_9971_11347 | -
D-Ribose 1,5-phosphomutase | Ribose 1-phosphate <-> alpha-D-Ribose 5-phosphate | cytosol | 5.4.2.7, 2.7.5.6 | MGYG000315127_3_36548_37702 or MGYG000315127_3_9971_11347 | -